# Cardiolipin Biosynthesis CL(i-14:0/i-14:0/a-17:0/i-18:0)[rac] (SMP0505225)

Organism: Mus musculus
Category: Metabolite Pathway / Metabolic

## Summary
Cardiolipin (CL) is an important component of the inner mitochondrial membrane where it constitutes about 20% of the total lipid composition. It is essential for the optimal function of numerous enzymes that are involved in mitochondrial energy metabolism (Wikipedia). Cardiolipin biosynthesis occurs mainly in the mitochondria, but there also exists an alternative synthesis route for CDP-diacylglycerol that takes place in the endoplasmic reticulum. This second route may supplement this pathway. All membrane-localized enzymes are coloured dark green in the image. First, dihydroxyacetone phosphate (or glycerone phosphate) from glycolysis is used by the cytosolic enzyme glycerol-3-phosphate dehydrogenase [NAD(+)] to synthesize sn-glycerol 3-phosphate. Second, the mitochondrial outer membrane enzyme glycerol-3-phosphate acyltransferase esterifies an acyl-group to the sn-1 position of sn-glycerol 3-phosphate to form 1-acyl-sn-glycerol 3-phosphate (lysophosphatidic acid or LPA). Third, the enzyme 1-acyl-sn-glycerol-3-phosphate acyltransferase converts LPA into phosphatidic acid (PA or 1,2-diacyl-sn-glycerol 3-phosphate) by esterifying an acyl-group to the sn-2 position of the glycerol backbone. PA is then transferred to the inner mitochondrial membrane to continue cardiolipin synthesis. Fourth, magnesium-dependent phosphatidate cytidylyltransferase catalyzes the conversion of PA into CDP-diacylglycerol. Fifth, CDP-diacylglycerol--glycerol-3-phosphate 3-phosphatidyltransferase synthesizes phosphatidylglycerophosphate (PGP). Sixth, phosphatidylglycerophosphatase and protein-tyrosine phosphatase dephosphorylates PGP to form phosphatidylglycerol (PG). Last, cardiolipin synthase catalyzes the synthesis of cardiolipin by transferring a phosphatidyl group from a second CDP-diacylglycerol to PG. It requires a divalent metal cation cofactor.

## References
PMID 3027100, PMID 3755721, PMID 3015943, PMID 1721057, PMID 16682971, PMID 16141072